One subsystem of filtered-Reactions.tbl (DriesClose/Validation-PaRMMoSaHN), a genome-scale metabolic model of an organism or community that the file does not name: 3 reactions and 1 gene.

1. ATP:pyridoxal 5'-phosphotransferase, EC 2.7.1.35
   ATP + Pyridoxal -> H+ + ADP + Pyridoxal phosphate  (cytosol)
   Genes: KDHFCO_02410

2. ATP:pyridoxine 5'-phosphotransferase, EC 2.7.1.35
   ATP + Pyridoxol -> H+ + ADP + Pyridoxine phosphate  (cytosol)
   Genes: KDHFCO_02410

3. ATP:pyridoxal 5'-phosphotransferase, EC 2.7.1.35
   ATP + PM -> H+ + ADP + Pyridoxamine phosphate  (cytosol)
   Genes: KDHFCO_02410

Subsystem: pyridoxal 5'-phosphate salvage II (plants)